Fatty acid biosynthesis in Adlercreutzia equolifaciens DSM 19450
Subsystem of KBase model GCF_000478885.1, a genome-scale metabolic model of Adlercreutzia equolifaciens DSM 19450. It holds 20 reactions and 11 genes.
The model file names no subsystems; reactions are grouped by the subsystem or pathway that their identifiers have in BiGG, VMH, KEGG or MetaCyc, so a group may be only a fragment of its pathway.

- ATP + H2CO3 + Holo-[carboxylase] <-> ADP + Phosphate + H+ + Carboxybiotin-carboxyl-carrier protein in the cytosol. biotin-carboxyl-carrier-protein:carbon-dioxide ligase (ADP-forming) (EC 6.3.4.14), encoded by accC.
- CoA + H+ + hexadecanoyl-acp <-> Palmitoyl-CoA + ACP in the cytosol. [Acyl-carrier-protein] acetyltransferase, encoded by AEQU_RS02245.
- H+ + Malonyl-CoA + ACP <-> CoA + Malonyl-acyl-carrierprotein- in the cytosol. Malonyl-CoA:[acyl-carrier-protein] S-malonyltransferase (EC 2.3.1.39, 2.3.1.85, 2.3.1.86), encoded by AEQU_RS02245.
- Butyryl-ACP + Malonyl-acyl-carrierprotein- -> CO2 + 3-Oxohexanoyl-[acp] + ACP in the cytosol. butyryl-[acyl-carrier protein]:malonyl-[acyl-carrier-protein] C-acyltransferase (decarboxylating) (EC 2.3.1.179, 2.3.1.180, 2.3.1.41), encoded by AEQU_RS02235 and fabF.
- NADP + D-3-Hydroxyhexanoyl-[acp] <-> NADPH + 3-Oxohexanoyl-[acp] in the cytosol. (3R)-3-Hydroxyhexanoyl-[acyl-carrier-protein]:NADP+ oxidoreductase (EC 1.1.1.100, 2.3.1.85, 2.3.1.86), encoded by AEQU_RS07050 and ddr and AEQU_RS08730 and fabG and AEQU_RS08885.
- Acetyl-CoA + ACP <-> CoA + Acetyl-ACP in the cytosol. acetyl-CoA:[acyl-carrier-protein] S-acetyltransferase (EC 2.3.1.179, 2.3.1.180, 2.3.1.38), encoded by AEQU_RS02235 and fabF.
- Malonyl-acyl-carrierprotein- + Acetyl-ACP -> CO2 + Acetoacetyl-ACP + ACP in the cytosol. Acyl-[acyl-carrier-protein]:malonyl-[acyl-carrier-protein] C-acyltransferase (decarboxylating) (EC 2.3.1.179, 2.3.1.180, 2.3.1.41), encoded by AEQU_RS02235 and fabF.
- NADP + (R)-3-Hydroxybutanoyl-[acyl-carrier protein] <-> NADPH + Acetoacetyl-ACP in the cytosol. (3R)-3-Hydroxybutanoyl-[acyl-carrier protein]:NADP+ oxidoreductase (EC 1.1.1.100, 2.3.1.85, 2.3.1.86), encoded by AEQU_RS07050 and ddr and AEQU_RS08730 and fabG and AEQU_RS08885.
- H+ + Hexanoyl-ACP + Malonyl-acyl-carrierprotein- -> CO2 + 3-oxooctanoyl-acp + ACP in the cytosol. hexanoyl-[acyl-carrier protein]:malonyl-[acyl-carrier-protein] C-acyltransferase (decarboxylating) (EC 2.3.1.179, 2.3.1.180, 2.3.1.41), encoded by AEQU_RS02235 and fabF.
- NADP + (R)-3-Hydroxyoctanoyl-[acyl-carrier protein] <-> NADPH + H+ + 3-oxooctanoyl-acp in the cytosol. (3R)-3-Hydroxyoctanoyl-[acyl-carrier-protein]:NADP+ oxidoreductase (EC 1.1.1.100, 2.3.1.85, 2.3.1.86), encoded by AEQU_RS07050 and ddr and fabG and AEQU_RS08730 and AEQU_RS08885.
- Decanoyl-ACP + Malonyl-acyl-carrierprotein- -> CO2 + 3-oxododecanoyl-acp + ACP in the cytosol. Decanoyl-[acyl-carrier protein]:malonyl-[acyl-carrier-protein] C-acyltransferase (decarboxylating) (EC 2.3.1.179, 2.3.1.180, 2.3.1.41), encoded by AEQU_RS02235 and fabF.
- NADP + D-3-Hydroxydodecanoyl-[acp] <-> NADPH + 3-oxododecanoyl-acp in the cytosol. (3R)-3-Hydroxydodecanoyl-[acyl-carrier-protein]:NADP+ oxidoreductase (EC 1.1.1.100, 2.3.1.85, 2.3.1.86), encoded by AEQU_RS07050 and ddr and AEQU_RS08730 and fabG and AEQU_RS08885.
- Dodecanoyl-ACP + Malonyl-acyl-carrierprotein- -> CO2 + 3-oxotetradecanoyl-acp + ACP in the cytosol. dodecanoyl-[acyl-carrier-protein]:malonyl-[acyl-carrier-protein] C-acyltransferase (decarboxylating) (EC 2.3.1.179, 2.3.1.180, 2.3.1.41), encoded by AEQU_RS02235 and fabF.
- NADP + HMA <-> NADPH + 3-oxotetradecanoyl-acp in the cytosol. (3R)-3-Hydroxytetradecanoyl-[acyl-carrier-protein]:NADP+ oxidoreductase (EC 1.1.1.100, 2.3.1.85, 2.3.1.86), encoded by AEQU_RS07050 and ddr and AEQU_RS08730 and fabG and AEQU_RS08885.
- Myristoyl-ACP + Malonyl-acyl-carrierprotein- -> CO2 + 3-oxohexadecanoyl-acp + ACP in the cytosol. Tetradecanoyl-[acyl-carrier protein]:malonyl-[acyl-carrier-protein] C-acyltransferase (decarboxylating) (EC 2.3.1.179, 2.3.1.180, 2.3.1.41), encoded by AEQU_RS02235 and fabF.
- NADP + R-3-hydroxypalmitoyl-acyl-carrierprotein- <-> NADPH + 3-oxohexadecanoyl-acp in the cytosol. (3R)-3-Hydroxypalmitoyl-[acyl-carrier-protein]:NADP+ oxidoreductase (EC 1.1.1.100, 2.3.1.85, 2.3.1.86), encoded by AEQU_RS07050 and ddr and fabG and AEQU_RS08730 and AEQU_RS08885.
- Octanoyl-ACP + Malonyl-acyl-carrierprotein- -> CO2 + 3-oxodecanoyl-acp + ACP in the cytosol. Octanoyl-[acyl-carrier protein]:malonyl-[acyl-carrier-protein] C-acyltransferase (decarboxylating) (EC 2.3.1.179, 2.3.1.180, 2.3.1.41), encoded by AEQU_RS02235 and fabF.
- NADP + (R)-3-Hydroxydecanoyl-[acyl-carrier protein] <-> NADPH + H+ + 3-oxodecanoyl-acp in the cytosol. (3R)-3-Hydroxydecanoyl-[acyl-carrier-protein]:NADP+ oxidoreductase (EC 1.1.1.100, 2.3.1.85, 2.3.1.86), encoded by AEQU_RS07050 and ddr and AEQU_RS08730 and fabG and AEQU_RS08885.
- ATP + CoA + hexadecenoate -> PPi + AMP + Hexadecenoyl-CoA in the cytosol. fatty-acid--CoA ligase (hexadecenoate), peroxisomal, encoded by AEQU_RS04730 and fadK and fadK.
- ATP + CoA + Palmitate -> PPi + AMP + H+ + Palmitoyl-CoA in the cytosol. Palmitate:CoA ligase (AMP-forming) (EC 6.2.1.3), encoded by fadK and fadK and AEQU_RS04730.

Genes: AEQU_RS02235, fabF, accC, AEQU_RS02245, AEQU_RS07050, ddr, fabG, AEQU_RS08730, AEQU_RS08885, AEQU_RS04730, fadK